Glucan Metabolism in an organism or community that the file does not name
Subsystem of B_uniformis_HM_715 (behzadk/ParaGEM), a genome-scale metabolic model of an organism or community that the file does not name. It holds 5 reactions and 4 genes.
The model file names no subsystems; reactions are grouped by the subsystem or pathway that their identifiers have in BiGG, VMH, KEGG or MetaCyc, so a group may be only a fragment of its pathway.

1. Glucan hydrolysis by beta-1,4- and beta-1,3 glucosidase
   3 H2O + Beta-1,3/1,4-glucan (Barley, n=4, Glc beta1->3,4 Glc) → 4 D-Glucose  (cytosol)
   Genes: EIY73260_1 or EIY76169_1 or EIY81232_1

2. Glucan hydrolysis by beta-1,4- and beta-1,3 glucosidase
   5 H2O + Beta-1,3/1,4-glucan (Barley, n=6, Glc beta1->3,4 Glc) → 6 D-Glucose  (cytosol)
   Genes: EIY73260_1 or EIY76169_1 or EIY81232_1

3. Glucan hydrolysis by beta-1,4- and beta-1,3 glucosidase
   249 H2O + Beta-1,3/1,4-glucan (Barley, n=1500, Glc beta1->3,4 Glc) → 250 Beta-1,3/1,4-glucan (Barley, n=6, Glc beta1->3,4 Glc)  (extracellular space)
   Genes: EIY79801_1

4. Glucan hydrolysis by beta-1,4- and beta-1,3 glucosidase
   309 H2O + Beta-1,3/1,4-glucan (Barley, n=1500, Glc beta1->3,4 Glc) → 180 Beta-1,3/1,4-glucan (Barley, n=4, Glc beta1->3,4 Glc) + 130 Beta-1,3/1,4-glucan (Barley, n=6, Glc beta1->3,4 Glc)  (extracellular space)
   Genes: EIY79801_1

5. Glucan hydrolysis by beta-1,4- and beta-1,3 glucosidase
   374 H2O + Beta-1,3/1,4-glucan (Barley, n=1500, Glc beta1->3,4 Glc) → 375 Beta-1,3/1,4-glucan (Barley, n=4, Glc beta1->3,4 Glc)  (extracellular space)
   Genes: EIY79801_1